Model Exported from COBRA Toolbox (hongzhonglu/yeast_GEM_multi_omics_analysis): Citrate cycle (TCA cycle)
Organism: Saccharomyces cerevisiae S288C
18 reactions and 24 genes.

1. citrate to cis-aconitate(3-), cytoplasmic
   citrate ⇌ cis-aconitate + H2O  (cytoplasm)
   Genes: ACO1

2. cis-aconitate(3-) to isocitrate
   cis-aconitate + H2O ⇌ isocitrate  (cytoplasm)
   Genes: ACO1

3. isocitrate dehydrogenase (NADP)
   isocitrate + NADP(+) ⇌ 2-oxoglutarate + carbon dioxide + NADPH  (cytoplasm)
   Genes: IDP2

4. fumarase, cytoplasmic
   fumarate + H2O ⇌ (S)-malate  (cytoplasm)
   Genes: FUM1

5. malate dehydrogenase, cytoplasmic
   (S)-malate + NAD ⇌ H+ + NADH + oxaloacetate  (cytoplasm)
   Genes: MDH2

6. malate dehydrogenase, peroxisomal
   (S)-malate + NAD ⇌ H+ + NADH + oxaloacetate  (cytoplasm)
   Genes: MDH3

7. cis-aconitate(3-) to isocitrate
   cis-aconitate + H2O ⇌ isocitrate  (cytoplasm)
   Genes: ACO1

8. isocitrate dehydrogenase (NAD+)
   isocitrate + NAD → 2-oxoglutarate + carbon dioxide + NADH  (cytoplasm)
   Genes: IDH1 and IDH2

9. oxoglutarate dehydrogenase (lipoamide)
   2-oxoglutarate + H+ + lipoamide → carbon dioxide + S(8)-succinyldihydrolipoamide  (cytoplasm)
   Genes: (KGD2 and LPD1 and KGD1 and KGD4) or (KGD2 and LPD1 and KGD1)

10. oxoglutarate dehydrogenase (dihydrolipoamide S-succinyltransferase)
   coenzyme A + S(8)-succinyldihydrolipoamide → dihydrolipoamide + succinyl-CoA  (cytoplasm)
   Genes: (KGD2 and LPD1 and KGD1 and KGD4) or (KGD2 and LPD1 and KGD1)

11. succinate-CoA ligase (ADP-forming)
   ADP + phosphate + succinyl-CoA → ATP + coenzyme A + succinate  (cytoplasm)
   Genes: LSC2 and LSC1

12. fumarate reductase
   FADH2 + fumarate ⇌ FAD + H+ + succinate  (cytoplasm)
   Genes: FRD1
   Note: model.S(606,350) curated (PR #222)

13. succinate dehydrogenase (ubiquinone-6)
   succinate + ubiquinone-6 ⇌ fumarate + ubiquinol-6  (cytoplasm)
   Genes: (SDH4 and SDH9 and SDH3 and SDH2) or (SDH4 and SDH3 and SDH1 and SDH2) or (SHH4 and SDH9 and SDH3 and SDH2)

14. fumarase
   fumarate + H2O ⇌ (S)-malate  (cytoplasm)
   Genes: FUM1

15. malate dehydrogenase
   (S)-malate + NAD ⇌ H+ + NADH + oxaloacetate  (cytoplasm)
   Genes: MDH1

16. citrate synthase
   acetyl-CoA + H2O + oxaloacetate → citrate + coenzyme A + H+  (cytoplasm)
   Genes: CIT1 or CIT3

17. citrate to cis-aconitate(3-)
   citrate ⇌ cis-aconitate + H2O  (cytoplasm)
   Genes: ACO1

18. isocitrate dehydrogenase
   isocitrate + NADP(+) → 2-oxoglutarate + carbon dioxide + NADPH  (cytoplasm)
   Genes: IDP1